Methane metabolism in Escherichia coli O104:H4 (strain 2011C-3493)
Subsystem of Path2Models BMID000000142093, a genome-scale metabolic model of Escherichia coli O104:H4 (strain 2011C-3493). It holds 27 reactions and 49 genes.
The model assigns no subsystems; reactions are grouped by the KEGG pathway of their KEGG reaction, so a group may be only a fragment of its pathway. Arrows are two-way because the pipeline did not curate directions.

1. D-fructose-1,6-bisphosphate D-glyceraldehyde-3-phosphate-lyase (glycerone-phosphate-forming) (MNXR2184_i), EC 4.1.2.13
   D-fructofuranose 1,6-bisphosphate(4-) <-> D-glyceraldehyde 3-phosphate + glycerone phosphate  (intracellular)
   Genes: O3K_04845 or O3K_08960
   KEGG R01068, R01070

2. ATP:glycerone phosphotransferase (MNXR1537_i), EC 2.7.1.29
   H(+) + ADP + glycerone phosphate <-> ATP + glycerone  (intracellular)
   Genes: O3K_14660 or O3K_14665
   KEGG R01011

3. ATP:D-fructose-6-phosphate 1-phosphotransferase (MNXR39694_i), EC 2.7.1.11
   H(+) + D-fructofuranose 1,6-bisphosphate(4-) + ADP <-> ATP + beta-D-fructofuranose 6-phosphate(2-)  (intracellular)
   Genes: O3K_11365 or O3K_24285 or O3K_22480 or O3K_24240
   KEGG R00756, R04779

4. D-Fructose-1,6-bisphosphate 1-phosphohydrolase (MNXR39683_i), EC 3.1.3.11
   H2O + D-fructofuranose 1,6-bisphosphate(4-) <-> beta-D-fructofuranose 6-phosphate(2-) + phosphate  (intracellular)
   Genes: O3K_22480 or O3K_24240 or O3K_11365 or O3K_24285
   KEGG R00762, R04780

5. 3-Phosphoserine:2-oxoglutarate aminotransferase (MNXR32268_i), EC 2.6.1.52
   2-oxoglutarate + O-phospho-L-serine <-> 3-phospho-hydroxypyruvate + L-glutamate  (intracellular)
   Genes: O3K_16815
   KEGG R04173

6. 3-Phospho-D-glycerate:NAD+ 2-oxidoreductase (MNXR4184_i), EC 1.1.1.95
   H(+) + NADH(2-) + 3-phospho-hydroxypyruvate <-> 3-phospho-D-glycerate + NAD(+)  (intracellular)
   Genes: O3K_04905
   KEGG R01513

7. 2-Phospho-D-glycerate 2,3-phosphomutase (MNXR4195_i), EC 5.4.2.1, 5.4.2.4
   3-phospho-D-glycerate <-> 2-phospho-D-glycerate  (intracellular)
   Genes: O3K_00765 or O3K_17895 or O3K_21570
   KEGG R01518

8. 2-phospho-D-glycerate hydro-lyase (phosphoenolpyruvate-forming) (MNXR1898_i), EC 4.2.1.11
   H2O + phosphoenolpyruvate <-> 2-phospho-D-glycerate  (intracellular)
   Genes: O3K_05615
   KEGG R00658

9. (S)-malate:NAD+ oxidoreductase (MNXR3464_i), EC 1.1.1.299, 1.1.1.37, 1.1.1.38
   H(+) + NADH(2-) + oxaloacetate <-> NAD(+) + (S)-malate  (intracellular)
   Genes: O3K_02785
   KEGG R00342

10. D-Glycerate:NAD+ 2-oxidoreductase (MNXR2769_i), EC 1.1.1.26, 1.1.1.29, 1.1.1.79, 1.1.1.81
   H(+) + NADH(2-) + 3-hydroxypyruvate <-> D-glycerate + NAD(+)  (intracellular)
   Genes: O3K_15390
   KEGG R01388

11. Formate:NAD+ oxidoreductase (MNXR2200_i), EC 1.2.1.2
   formate + NAD(+) <-> NADH(2-) + CO(2)  (intracellular)
   Genes: O3K_13115 or O3K_13120 or O3K_23450 or O3K_23455 or O3K_24395 or O3K_24400 or O3K_24405 or O3K_24410
   KEGG R00519

12. phosphate:oxaloacetate carboxy-lyase (adding phosphate;phosphoenolpyruvate-forming) (MNXR4381_i), EC 4.1.1.31
   H(+) + oxaloacetate + phosphate <-> CO(2) + H2O + phosphoenolpyruvate  (intracellular)
   Genes: O3K_24050 or O3K_02055
   KEGG R00345

13. pyruvate:ferredoxin 2-oxidoreductase (CoA-acetylating) (MNXR56605_i), EC 1.2.7.-, 1.2.7.1
   H(+) + CO(2) + reduced ferredoxin + acetyl-CoA(4-) <-> CoA + oxidized ferredoxin + pyruvate  (intracellular)
   Genes: O3K_03370 or O3K_16835 or O3K_17230 or O3K_20985 or O3K_20990 or O3K_20995 or O3K_24075 or O3K_13585
   KEGG R01196

14. ATP:pyruvate,water phosphotransferase (MNXR4414_i), EC 2.7.9.2
   H2O + pyruvate + ATP <-> 2 H(+) + AMP + phosphoenolpyruvate + phosphate  (intracellular)
   Genes: O3K_11720 or O3K_10660 or O3K_11855
   KEGG R00199

15. formate:NADP+ oxidoreductase (MNXR6148_i), EC 1.2.1.2, 1.2.1.43
   formate + NADP(+) <-> CO(2) + NADPH  (intracellular)
   Genes: O3K_13115 or O3K_13120 or O3K_23450 or O3K_23455 or O3K_24395 or O3K_24400 or O3K_24405 or O3K_24410
   KEGG R00134

16. S-(hydroxymethyl)glutathione dehydrogenase (MNXR2062_i), EC 1.-.-.-, 1.1.1.284
   H(+) + NADH(2-) + S-formylglutathionate(1-) <-> S-(hydroxymethyl)glutathione(1-) + NAD(+)  (intracellular)
   Genes: O3K_19695
   KEGG R06983

17. methanol:NAD+ oxidoreductase (MNXR640_i), EC 1.1.1.244
   H(+) + NADH(2-) + formaldehyde <-> methanol + NAD(+)  (intracellular)
   Genes: O3K_11305 or O3K_24120
   KEGG R00605

18. Methanol:oxygen oxidereductase (MNXR10335_i), EC 1.1.3.13
   hydrogen peroxide + formaldehyde <-> methanol + dioxygen  (intracellular)
   Genes: O3K_11305 or O3K_24120
   KEGG R00608

19. methanol:ferricytochrome-c oxidoreductase (MNXR14745_i), EC 1.1.2.7
   2 H(+) + 2 ferrocytochrome c + formaldehyde <-> methanol + 2 ferricytochrome c  (intracellular)
   Genes: O3K_11305 or O3K_24120
   KEGG R01146

20. O-phospho-L-serine phosphohydrolase (MNXR4486_i), EC 3.1.3.2, 3.1.3.26, 3.1.3.3, 3.1.3.8
   H2O + O-phospho-L-serine <-> L-serine + phosphate  (intracellular)
   Genes: O3K_21605
   KEGG R00582

21. 5,10-Methylenetetrahydrofolate:glycine hydroxymethyltransferase (MNXR2619_i), EC 2.1.2.1
   (6R)-5,10-methylenetetrahydrofolate + H2O + glycine <-> L-serine + (6S)-5,6,7,8-tetrahydrofolate  (intracellular)
   Genes: O3K_06660 or O3K_04940
   KEGG R00945

22. 5,10-methylenetetrahydromethanopterin:glycine hydroxymethyltransferase (MNXR18595_i), EC 2.1.2.-, 2.1.2.1
   H2O + glycine + 5,10-methylenetetrahydromethanopterin(3-) <-> L-serine + 5,6,7,8-tetrahydromethanopterin(3-)  (intracellular)
   Genes: O3K_06660
   KEGG R09099

23. L-Serine:glyoxylate aminotransferase (MNXR5465_i), EC 2.6.1.45
   L-serine + glyoxylate <-> glycine + 3-hydroxypyruvate  (intracellular)
   Genes: O3K_06660
   KEGG R00588

24. acetyl-CoA:phosphate acetyltransferase (MNXR4502_i), EC 2.3.1.8
   CoA + acetyl phosphate(2-) <-> acetyl-CoA(4-) + phosphate  (intracellular)
   Genes: O3K_08010 or O3K_07160
   KEGG R00230

25. Acetate:CoA ligase (AMP-forming) (MNXR453_i), EC 6.2.1.1
   diphosphate(3-) + AMP + acetyl-CoA(4-) <-> CoA + acetate + ATP  (intracellular)
   Genes: O3K_23505
   KEGG R00235

26. ATP:acetate phosphotransferase (MNXR390_i), EC 2.7.2.1, 2.7.2.15
   acetyl phosphate(2-) + ADP <-> acetate + ATP  (intracellular)
   Genes: O3K_08015
   KEGG R00315

27. S-Formylglutathione hydrolase (MNXR4826_i), EC 3.1.2.12
   H2O + S-formylglutathionate(1-) <-> H(+) + formate + glutathione  (intracellular)
   Genes: O3K_08675 or O3K_19700
   KEGG R00527